Cardiolipin Biosynthesis CL(a-13:0/a-13:0/i-21:0/a-13:0)[rac] (SMP0356427)

Organism: Homo sapiens
Category: Metabolite Pathway / Metabolic

Reactions among these elements:
1. Dihydroxyacetone phosphate + NADH => Glycerol 3-phosphate + NAD; catalysed by Glycerol-3-phosphate dehydrogenase [NAD(+)], cytoplasmic (GPD1)
2. Anteisotridecanoyl-CoA + Glycerol 3-phosphate => Coenzyme A + LysoPA(a-13:0/0:0); catalysed by Glycerol-3-phosphate acyltransferase (GPAM)
3. LysoPA(a-13:0/0:0) + Anteisotridecanoyl-CoA => PA(a-13:0/a-13:0) + Coenzyme A; catalysed by 1-Acyl-sn-glycerol-3-phosphate acyltransferase epsilon (AGPAT5)
4. Cytidine triphosphate + PA(a-13:0/a-13:0) => Pyrophosphate + CDP-DG(a-13:0/a-13:0); catalysed by Phosphatidate cytidylyltransferase 2 (CDS2)
5. CDP-DG(a-13:0/a-13:0) + Glycerol 3-phosphate => PGP(a-13:0/a-13:0) + Cytidine monophosphate; catalysed by CDP-diacylglycerol--glycerol-3-phosphate 3-phosphatidyltransferase, mitochondrial (PGS1)

Proteins:
Glycerol-3-phosphate dehydrogenase [NAD(+)], cytoplasmic (GPD1, P21695); 1-Acyl-sn-glycerol-3-phosphate acyltransferase epsilon (AGPAT5, Q9NUQ2); Phosphatidate cytidylyltransferase 2 (CDS2, O95674); CDP-diacylglycerol--glycerol-3-phosphate 3-phosphatidyltransferase, mitochondrial (PGS1, Q32NB8); Phosphatidylglycerophosphatase and protein-tyrosine phosphatase 1 (PTPMT1, Q8WUK0); Cardiolipin synthase (CRLS1, Q9UJA2); Glycerol-3-phosphate acyltransferase

Genes in the diagram:
GPAM

Metabolites:
Anteisotridecanoyl-CoA; CDP-DG(a-13:0/a-13:0); CDP-DG(i-21:0/a-13:0); Coenzyme A; Cytidine monophosphate; Cytidine triphosphate; Dihydroxyacetone phosphate; Glycerol 3-phosphate; Hydrogen Ion; LysoPA(a-13:0/0:0); NAD; NADH; PA(a-13:0/a-13:0); PG(16:0/16:0); PGP(a-13:0/a-13:0); Phosphate; Pyrophosphate; Water

Summary:
Cardiolipin (CL) is an important component of the inner mitochondrial membrane where it constitutes about 20% of the total lipid composition. It is essential for the optimal function of numerous enzymes that are involved in mitochondrial energy metabolism (Wikipedia). Cardiolipin biosynthesis occurs mainly in the mitochondria, but there also exists an alternative synthesis route for CDP-diacylglycerol that takes place in the endoplasmic reticulum. This second route may supplement this pathway. All membrane-localized enzymes are coloured dark green in the image. First, dihydroxyacetone phosphate (or glycerone phosphate) from glycolysis is used by the cytosolic enzyme glycerol-3-phosphate dehydrogenase [NAD(+)] to synthesize sn-glycerol 3-phosphate. Second, the mitochondrial outer membrane enzyme glycerol-3-phosphate acyltransferase esterifies an acyl-group to the sn-1 position of sn-glycerol 3-phosphate to form 1-acyl-sn-glycerol 3-phosphate (lysophosphatidic acid or LPA). Third, the enzyme 1-acyl-sn-glycerol-3-phosphate acyltransferase converts LPA into phosphatidic acid (PA or 1,2-diacyl-sn-glycerol 3-phosphate) by esterifying an acyl-group to the sn-2 position of the glycerol backbone. PA is then transferred to the inner mitochondrial membrane to continue cardiolipin synthesis. Fourth, magnesium-dependent phosphatidate cytidylyltransferase catalyzes the conversion of PA into CDP-diacylglycerol. Fifth, CDP-diacylglycerol--glycerol-3-phosphate 3-phosphatidyltransferase synthesizes phosphatidylglycerophosphate (PGP). Sixth, phosphatidylglycerophosphatase and protein-tyrosine phosphatase dephosphorylates PGP to form phosphatidylglycerol (PG). Last, cardiolipin synthase catalyzes the synthesis of cardiolipin by transferring a phosphatidyl group from a second CDP-diacylglycerol to PG. It requires a divalent metal cation cofactor.

References:
PMID 16678169, PMID 21173190, PMID 22409430, PMID 16460752, PMID 24549054, PMID 7772607, PMID 14702039, PMID 17974005